Pathway: Sulfur relay system - Bacillus thuringiensis serovar finitimus YBT-020
KEGG pathway btf04122
Organism: Bacillus thuringiensis serovar finitimus YBT-020 (Prokaryotes > Bacteria > Bacilli > Bacillus)
Genes are placed on KEGG's reference pathway by orthology. The organism may not use every step.
Class: Genetic Information Processing > Folding, sorting and degradation

## Interactions and regulation (reference wiring, genes placed by orthology)
  Key: -> activation, -| inhibition, => induced expression, =| repressed expression, --- binding, -+- dissociation, ..> indirect effect, -/- lost interaction, ... state change.
  YBT020_21660 [iscS]/YBT020_21835 [iscS]/YBT020_22870 [iscS] -> YBT020_08525 [TST]
  YBT020_21660 [iscS]/YBT020_21835 [iscS]/YBT020_22870 [iscS] -> YBT020_04180 [tusA]
  YBT020_11035 [moaD]/YBT020_17455 [moaD]/YBT020_23240 [moaD] --- YBT020_11020 [moeB]/YBT020_17470 [moeB]/YBT020_23265 [moeB]
  YBT020_11035 [moaD]/YBT020_17455 [moaD]/YBT020_23240 [moaD] -> YBT020_11030 [MOCS2B]/YBT020_17460 [MOCS2B]/YBT020_23245 [MOCS2B]
  YBT020_21660 [iscS]/YBT020_21835 [iscS]/YBT020_22870 [iscS] -> YBT020_11020 [moeB]/YBT020_17470 [moeB]/YBT020_23265 [moeB]
  YBT020_21660 [iscS]/YBT020_21835 [iscS]/YBT020_22870 [iscS] -> YBT020_22865 [thiI]
  YBT020_22865 [thiI] --- YBT020_03945 [thiF]
  YBT020_03935 [thiS] -> YBT020_03945 [thiF]

## Genes
  YBT020_21660: aminotransferase, class V [K04487; EC 2.8.1.7]
  YBT020_21835: cysteine desulfurase [K04487; EC 2.8.1.7]
  YBT020_22870: cysteine desulfhydrase, aminotransferase class V [K04487; EC 2.8.1.7]
  YBT020_08525: rhodanese-like domain protein [K01011; EC 2.8.1.1, 2.8.1.2]
  YBT020_04180: hypothetical protein [K04085; EC 2.8.1.-]
  mnmA (YBT020_21655): tRNA-specific 2-thiouridylase MnmA [K00566; EC 2.8.1.13]
  YBT020_11030: molybdopterin converting factor, subunit 2 [K03635; EC 2.8.1.12]
  YBT020_17460: molybdopterin converting factor, subunit 2 [K03635; EC 2.8.1.12]
  YBT020_23245: molybdopterin converting factor, large subunit (subunit 2) [K03635; EC 2.8.1.12]
  YBT020_11015: molybdenum cofactor biosynthesis protein A [K03639; EC 4.1.99.22]
  YBT020_17480: molybdenum cofactor biosynthesis protein A [K03639; EC 4.1.99.22]
  YBT020_23270: molybdenum cofactor biosynthesis protein A [K03639; EC 4.1.99.22]
  YBT020_11035: molybdopterin converting factor, subunit 1 [K03636]
  YBT020_17455: molybdopterin converting factor, subunit 1 [K03636]
  YBT020_23240: molybdopterin converting factor, subunit 1 [K03636]
  YBT020_11020: thiamine/molybdopterin biosynthesis MoeB-like protein [K21029; EC 2.7.7.80]
  YBT020_17470: thiamine/molybdopterin biosynthesis MoeB-like protein [K21029; EC 2.7.7.80]
  YBT020_23265: thiamine/molybdopterin biosynthesis MoeB-like protein [K21029; EC 2.7.7.80]
  moaC (YBT020_23260): molybdenum cofactor biosynthesis protein MoaC [K03637; EC 4.6.1.17]
  YBT020_23465: molybdenum cofactor biosynthesis protein B [K03638; EC 2.7.7.75]
  YBT020_22865: thiamine biosynthesis protein ThiI [K03151; EC 2.8.1.4]
  YBT020_03935: sulfur carrier protein ThiS [K03154]
  YBT020_03945: thiamine/molybdopterin biosynthesis ThiF/MoeB-like protein [K03148; EC 2.7.7.73]
